cytokinin biosynthesis in an organism or community that the file does not name
Subsystem of Model Exported from COBRA Toolbox (emilpaulitz/PCM), a genome-scale metabolic model of an organism or community that the file does not name. It holds 6 reactions and 1 gene.

- Adenosine 5-monophosphate + 2 H+, proton + Dimethylallyl_diphosphate -> Diphosphate, Pyrophosphate + N6-Prenyladenosine 5'-phosphate in the chloroplast. 2-isopentenyl-diphosphate:AMP delta2-isopentenyltransferase (EC 2.5.1.27), no gene assigned.
- O2, oxygen + H+, proton + [Reduced NADPH---hemoprotein reductase] + N6-Prenyladenosine 5'-phosphate <-> H2O, water + [Oxidized NADPH---hemoprotein reductase] + trans-Zeatin riboside monophosphate in the chloroplast. isopentenyladenosine-5'-monophosphate,NADPH---hemoprotein reductase:oxygen oxidoreductase (trans-zeatin-riboside-monophosphate-forming) (EC 1.14.13.-), no gene assigned.
- H2O, water + trans-Zeatin riboside monophosphate <-> Orthophosphate + 2 H+, proton + trans-Zeatin riboside in the chloroplast. trans-Zeatin riboside monophosphate dephosphorylation, no gene assigned.
- Adenosine 5-diphosphate + 3 H+, proton + Dimethylallyl_diphosphate -> Diphosphate, Pyrophosphate + N6-Prenyladenosine 5'-diphosphate in the chloroplast. dimethylallyl-diphosphate:ADP dimethylallyltransferase (EC 2.5.1.112), encoded by ATSus_1_1G33090.
- Adenosine 5-triphosphate + 4 H+, proton + Dimethylallyl_diphosphate -> Diphosphate, Pyrophosphate + N6-Prenyladenosine 5'-triphosphate in the chloroplast. dimethylallyl-diphosphate:ATP dimethylallyltransferase (EC 2.5.1.112), encoded by ATSus_1_1G33090.
- trans-Zeatin riboside [chloroplast] -> trans-Zeatin riboside [cytosol]. trans-zeatin riboside transporter, precursor for zeatin/cytokininin production, no gene assigned.